A KEGG organism pathway
Organism: Rossellomorea sp. y25 (Prokaryotes > Bacteria > Bacilli > Rossellomorea)
Derived from the reference map by orthology, which does not show that the pathway is active here.

[Reaction sequence 1 (genes listed for only part of it)]
Step 1: Catechol => 2-Hydroxymuconate semialdehyde. Catechol + Oxygen <=> 2-Hydroxymuconate semialdehyde (R00816, EC 1.13.11.2). Catalysed by catechol 2,3-dioxygenase: V2W31_19595.
Step 2: 2-Hydroxymuconate semialdehyde => 2-Hydroxymuconate. 2-Hydroxymuconate semialdehyde + NAD+ + H2O <=> 2-Hydroxymuconate + NADH + H+ (R02762, EC 1.2.1.85). Catalysed by aminomuconate-semialdehyde/2-hydroxymuconate-6-semialdehyde dehydrogenase: V2W31_07730.
Step 3: 2-Hydroxymuconate <=> gamma-Oxalocrotonate (R03966, EC 5.3.2.6). Catalysed by 4-oxalocrotonate tautomerase: V2W31_07755, V2W31_22310.
Step 4: gamma-Oxalocrotonate => 2-Hydroxy-2,4-pentadienoate. gamma-Oxalocrotonate <=> 2-Hydroxy-2,4-pentadienoate + CO2 (R02602, EC 4.1.1.77). Catalysed by 2-oxo-3-hexenedioate decarboxylase: V2W31_07750.
Step 5: 2-Hydroxy-2,4-pentadienoate => 4-Hydroxy-2-oxopentanoate. 2-Hydroxy-2,4-pentadienoate + H2O <=> 4-Hydroxy-2-oxopentanoate (R02601, EC 4.2.1.80). Catalysed by 2-keto-4-pentenoate hydratase: V2W31_07735.
Step 6: 4-Hydroxy-2-oxopentanoate => Pyruvate + Acetaldehyde. Acetaldehyde + Pyruvate <=> 4-Hydroxy-2-oxopentanoate (R00750, EC 4.1.3.39). Catalysed by 4-hydroxy 2-oxovalerate aldolase: dmpG (V2W31_07745).
Step 7: Acetaldehyde => Acetyl-CoA. Acetaldehyde + CoA + NAD+ <=> Acetyl-CoA + NADH + H+ (R00228, EC 1.2.1.10). Catalysed by acetaldehyde dehydrogenase: V2W31_07740.
Step 8: New starting compound: 4-Methylcatechol => 2-Hydroxy-5-methyl-cis,cis-muconic semialdehyde. 4-Methylcatechol + Oxygen <=> 2-Hydroxy-5-methyl-cis,cis-muconic semialdehyde (R05295, EC 1.13.11.2). Catalysed by catechol 2,3-dioxygenase: V2W31_19595.
Step 9: 2-Hydroxy-5-methyl-cis,cis-muconic semialdehyde => 2-Hydroxy-5-methyl-cis,cis-muconate. 2-Hydroxy-5-methyl-cis,cis-muconic semialdehyde + NAD+ + H2O <=> 2-Hydroxy-5-methyl-cis,cis-muconate + NADH + H+ (R05353, EC 1.2.1.85). Catalysed by aminomuconate-semialdehyde/2-hydroxymuconate-6-semialdehyde dehydrogenase: V2W31_07730.
Step 10: 2-Hydroxy-5-methyl-cis,cis-muconate <=> 2-Oxo-5-methyl-cis-muconate (R05389, EC 5.3.2.6). Catalysed by 4-oxalocrotonate tautomerase: V2W31_07755, V2W31_22310.
Step 11: 2-Oxo-5-methyl-cis-muconate => 2-Hydroxy-cis-hex-2,4-dienoate. 2-Oxo-5-methyl-cis-muconate <=> 2-Hydroxy-cis-hex-2,4-dienoate + CO2 (R05374, EC 4.1.1.77). Catalysed by 2-oxo-3-hexenedioate decarboxylase: V2W31_07750.
Step 12: 2-Hydroxy-cis-hex-2,4-dienoate => 4-Hydroxy-2-oxohexanoic acid. Reaction R05864. No gene is listed for this step.
Step 13: 4-Hydroxy-2-oxohexanoic acid => Pyruvate + Propanal. Reaction R05298. No gene is listed for this step.
Step 14: Propanal => Propanoyl-CoA. Reaction R09097. No gene is listed for this step.

[Further reactions]
  2,3-Dihydroxytoluene => 2-Hydroxy-6-keto-2,4-heptadienoate. 2,3-Dihydroxytoluene + Oxygen <=> 2-Hydroxy-6-keto-2,4-heptadienoate (R04089, EC 1.13.11.2). Catalysed by catechol 2,3-dioxygenase: V2W31_19595.
  4-Hydroxyphenylacetate => 3,4-Dihydroxyphenylacetate. 4-Hydroxyphenylacetate + Oxygen + NADH + H+ <=> 3,4-Dihydroxyphenylacetate + NAD+ + H2O (R02698, EC 1.14.14.9). Catalysed by anthranilate 3-monooxygenase (FAD) / 4-hydroxyphenylacetate 3-monooxygenase: V2W31_07705.
  3-Vinylcatechol => 2-Hydroxy-6-oxoocta-2,4,7-trienoate. 3-Vinylcatechol + Oxygen <=> 2-Hydroxy-6-oxoocta-2,4,7-trienoate (R05404, EC 1.13.11.2). Catalysed by catechol 2,3-dioxygenase: V2W31_19595.
  1-Hydroxymethylnaphthalene => 1-Naphthaldehyde. 1-Hydroxymethylnaphthalene + NAD+ <=> 1-Naphthaldehyde + NADH + H+ (R06917, EC 1.1.1.1). Catalysed by S-(hydroxymethyl)glutathione dehydrogenase / alcohol dehydrogenase: V2W31_04675.
  (2-Naphthyl)methanol => 2-Naphthaldehyde. (2-Naphthyl)methanol + NAD+ <=> 2-Naphthaldehyde + NADH + H+ (R06927, EC 1.1.1.1). Catalysed by S-(hydroxymethyl)glutathione dehydrogenase / alcohol dehydrogenase: V2W31_04675.

This pathway is Degradation of aromatic compounds - Rossellomorea sp. y25.
KEGG pathway ross01220
Class: Pathway map

[Modules complete in this genome]
  Catechol meta-cleavage, catechol => acetyl-CoA / 4-methylcatechol => propanoyl-CoA (M00569)
